One subsystem of model_pulcherrima_curado_C4a_todas (saranicolesousa/S4WC), a genome-scale metabolic model of an organism or community that the file does not name: 7 reactions and 7 genes.
The model file names no subsystems; reactions are grouped by the subsystem or pathway that their identifiers have in BiGG, VMH, KEGG or MetaCyc, so a group may be only a fragment of its pathway.

1. (2R,3S)-3-isopropylmalate:NAD+ oxidoreductase (1.1.1.85)
   3-carboxy-2-hydroxy-4-methylpentanoate + NAD(1-) => 3-carboxy-4-methyl-2-oxopentanoate + H+ + NADH(2-)  (cytosol)
   Genes: QBM87814.1 or QBM86169.1

2. pyruvate:2-oxobutanoate acetaldehydetransferase (decarboxylating) (2.2.1.6)
   2-oxobutanoate + H+ + pyruvate => (S)-2-acetyl-2-hydroxybutanoate + carbon dioxide  (mitochondrion)
   Genes: QBM86969.1

3. acetyl-CoA:3-methyl-2-oxobutanoate C-acetyltransferase (thioester-hydrolysing. carboxymethyl-forming);3-Carboxy-3-hydroxy-4-methylpentanoate 3-methyl-2-oxobutanoate-lyase (CoA-acetylating) (2.3.3.13)
   3-methyl-2-oxobutanoate + acetyl-CoA(4-) + water => 3-carboxy-3-hydroxy-4-methylpentanoate + coenzyme A(4-)  (cytosol)
   Genes: QBM90574.1 or QBM90886.1

4. 2-Isopropylmalate hydro-lyase (4.2.1.33)
   3-carboxy-3-hydroxy-4-methylpentanoate <=> 2-isopropylmaleate(2-) + water + H+  (cytosol)
   Genes: QBM87535.1

5. (R)-2.3-Dihydroxy-3-methylbutanoate hydro-lyase (4.2.1.9)
   (R)-2,3-dihydroxy-3-methylbutanoate => 3-methyl-2-oxobutanoate + water  (mitochondrion)
   Genes: QBM88476.1

6. acetyl-CoA:3-methyl-2-oxobutanoate C-acetyltransferase (thioester-hydrolysing. carboxymethyl-forming);3-Carboxy-3-hydroxy-4-methylpentanoate 3-methyl-2-oxobutanoate-lyase (CoA-acetylating) (2.3.3.13)
   3-methyl-2-oxobutanoate + acetyl-CoA(4-) + water => 3-Carboxy-3-hydroxy-4-methylpentanoate + coenzyme A(4-)  (mitochondrion)
   Genes: QBM90574.1 or QBM90886.1

7. (R)-2.3-Dihydroxy-3-methylpentanoate hydro-lyase (4.2.1.9)
   (2R,3R)-2,3-dihydroxy-3-methylpentanoate => (S)-3-methyl-2-oxopentanoate + water  (mitochondrion)
   Genes: QBM88476.1

Subsystem: Valine, leucine and isoleucine biosynthesis